One subsystem of 946 (emmaatlls/git_repository_emma), a genome-scale metabolic model of an organism or community that the file does not name: 7 reactions and 19 genes.
The model file names no subsystems; reactions are grouped by the subsystem or pathway that their identifiers have in BiGG, VMH, KEGG or MetaCyc, so a group may be only a fragment of its pathway.

reaction | equation | compartment | EC | gene rule | PMID
2-dehydro-3-deoxy-phosphogluconate aldolase | 4 Hydroxy 2 oxoglutarate ⇌ Glyoxylate + Pyruvate | cytosol | 4.1.3.16, 4.1.3.42 | DJGOON_05504 | -
Glyoxylate oxidase | Glyoxylate + H2O + NAD+ → 2 H+ + NADH + Oxalate | cytosol | - | DJGOON_00802 | -
Serine-glyoxilate aminotransferase | Glyoxylate + L-Serine ⇌ Glycine + Hydroxypyruvate | cytosol | 2.6.1.45 | DJGOON_04607 | -
Glycine oxidase | Glycine + H2O + O2 → Glyoxylate + Hydrogen peroxide + Ammonium | cytosol | 1.4.3.19, 1.4.3.3 | DJGOON_02111 or DJGOON_03353 | -
Glycolate oxidase | Glycolate + O2 → Glyoxylate + Hydrogen peroxide | cytosol | 1.1.3.15 | DJGOON_04605 or DJGOON_05935 or DJGOON_06523 or (DJGOON_02029 and DJGOON_02030 and DJGOON_02031) | -
(3R)-3-Hydroxybutanoyl-CoA hydro-lyase | (R)-3-Hydroxybutyryl-CoA ⇌ Crotonoyl-CoA + H2O | cytosol | 4.2.1.55 | DJGOON_00234 or DJGOON_04154 or DJGOON_04155 or DJGOON_04868 or DJGOON_06216 or DJGOON_06221 | -
Tartronate semialdehyde reductase (NADP) | 2-Hydroxy-3-oxopropanoate + H+ + NADPH → (R)-Glycerate + NADP+ | cytosol | - | DJGOON_01636 or DJGOON_05126 | -

Genes: DJGOON_05504, DJGOON_00802, DJGOON_04605, DJGOON_05935, DJGOON_06523, DJGOON_02029, DJGOON_02030, DJGOON_02031, DJGOON_02111, DJGOON_03353, DJGOON_00234, DJGOON_04154, DJGOON_04155, DJGOON_04868, DJGOON_06216, DJGOON_06221, DJGOON_04607, DJGOON_01636, DJGOON_05126

Subsystem: Glyoxylate and dicarboxylate metabolism